553174.6 (emmamglass/ProbioticsAndWomensHealth): Glycine, serine and threonine metabolism
Organism: Prevotella melaninogenica ATCC 25845
20 reactions and 24 genes.
The model file names no subsystems; reactions are grouped by the subsystem or pathway that their identifiers have in BiGG, VMH, KEGG or MetaCyc, so a group may be only a fragment of its pathway.
Identifiers like pci:PCH70_18590 are KEGG genes, often of other species, which seem to stand in for this genome's matching genes.

1. R09800 (rxn16641_c), EC 3.5.4.44
   Ectoine + H2O <-> (2S)-2-acetamido-4-aminobutanoate  (cytosol)
   Genes: pci:PCH70_18590 or rei:IE4771_PB00253

2. N2-acetyl-L-2,4-diaminobutanoate amidohydrolase (rxn16642_c), EC 3.5.1.-, 3.5.1.125
   H2O + (2S)-2-acetamido-4-aminobutanoate <-> L-2,4-Diaminobutyrate + Acetate  (cytosol)
   Genes: daa:AKL17_0185

3. Phosphoglycerate Dehydrogenase (rxn31801_c), EC 1.1.1.95
   3-Phosphoglycerate + NAD <-> 3-Phosphonooxypyruvate + NADH + H+  (cytosol)
   Genes: pmz:HMPREF0659_A6812

4. 3Php Transaminase (rxn20630_c), EC 2.6.1.52
   phosphoserine + 2-Oxoglutarate <-> L-Glutamate + 3-Phosphonooxypyruvate  (cytosol)
   Genes: pmz:HMPREF0659_A6813

5. Creatine amidinohydrolase (rxn01142_c), EC 3.5.3.3
   Creatine + H2O -> Urea + Sarcosine  (cytosol)
   Genes: cfn:CFAL_02435

6. D-Glycerate Dehydrogenase (rxn27943_c), EC 1.1.1.26, 1.1.1.29, 1.1.1.81
   Glycerate + NAD <-> Hydroxypyruvate + NADH + H+  (cytosol)
   Genes: pmz:HMPREF0659_A7303

7. L-O-Phosphoserine phosphohydrolase (rxn30983_c), EC 3.1.3.3
   H2O + phosphoserine -> Phosphate + L-Serine  (cytosol)
   Genes: pmz:HMPREF0659_A5608

8. Cdp-Diacylglycerol:L-Serine 3-Phosphatidyltransferase (rxn06044_c), EC 2.7.8.8
   L-Serine + CDP-diacylglycerol <-> CMP + ps_BS + H+  (cytosol)
   Genes: sand:H3309_10545 or pmz:HMPREF0659_A5449

9. Tryptophan Synthase (rxn33994_c), EC 4.2.1.20
   L-Serine + Indoleglycerol phosphate <-> H2O + L-Tryptophan + Glyceraldehyde3-phosphate  (cytosol)
   Genes: pmz:HMPREF0659_A6903

10. 5,10-Methylenetetrahydrofolate:glycine hydroxymethyltransferase (rxn38130_c), EC 2.1.2.1
   L-Serine + Tetrahydrofolate <-> H2O + Glycine + 5-10-Methylenetetrahydrofolate  (cytosol)
   Genes: pmz:HMPREF0659_A5624

11. Glycine-Cleavage Complex (Lipoylprotein), Mitochondrial (rxn30384_c), EC 1.4.4.2
   Lipoylprotein + Glycine + H+ <-> S-Aminomethyldihydrolipoylprotein + CO2  (cytosol)
   Genes: pmz:HMPREF0659_A6709 or pmz:HMPREF0659_A6710

12. S-Aminomethyldihydrolipoylprotein:(6S)-Tetrahydrofolate Aminomethyltransferase (Ammonia-Forming) (rxn06600_c), EC 2.1.2.10
   Tetrahydrofolate + S-Aminomethyldihydrolipoylprotein <-> NH3 + 5-10-Methylenetetrahydrofolate + Dihydrolipolprotein  (cytosol)
   Genes: pmz:HMPREF0659_A6712

13. dihydrolipoylprotein:NAD+ oxidoreductase (rxn30386_c), EC 1.8.1.4
   Dihydrolipolprotein + NAD <-> NADH + H+ + Lipoylprotein  (cytosol)
   Genes: pmz:HMPREF0659_A6708

14. Acetyl-Coa:Glycine C-Acetyltransferase (rxn35211_c), EC 2.3.1.29
   Acetyl-CoA + Glycine <-> L-2-Amino-acetoacetate + CoA  (cytosol)
   Genes: pmz:HMPREF0659_A6224 or pmz:HMPREF0659_A7065

15. L-Threonine:NAD+ oxidoreductase (rxn33043_c), EC 1.1.1.103
   L-Threonine + NAD <-> NADH + H+ + L-2-Amino-acetoacetate  (cytosol)
   Genes: spib:G8759_17270

16. L-Serine Ammonia-Lyase (rxn32961_c), EC 4.2.1.13, 4.3.1.17, 4.3.1.19
   L-Serine -> NH3 + Pyruvate  (cytosol)
   Genes: pmz:HMPREF0659_A5807

17. Aspartate Kinase (rxn27724_c), EC 2.7.2.4
   ATP + L-Aspartate <-> ADP + 4-Phospho-L-aspartate  (cytosol)
   Genes: pmz:HMPREF0659_A6515 or pmz:HMPREF0659_A6944

18. Aspartate-Semialdehyde Dehydrogenase (rxn33374_c), EC 1.2.1.11
   4-Phospho-L-aspartate + NADPH + H+ <-> L-Aspartate4-semialdehyde + NADP + Phosphate  (cytosol)
   Genes: kci:CKCE_0405 or pmz:HMPREF0659_A6165

19. Homoserine Dehydrogenase (rxn27933_c), EC 1.1.1.3
   NAD + L-Homoserine <-> NADH + H+ + L-Aspartate4-semialdehyde  (cytosol)
   Genes: pmz:HMPREF0659_A6944

20. Homoserine Dehydrogenase (rxn27932_c), EC 1.1.1.3
   NADP + L-Homoserine <-> NADPH + H+ + L-Aspartate4-semialdehyde  (cytosol)
   Genes: pmz:HMPREF0659_A6944